Pathway: Lysine degradation - Rhodococcus sp. ZPP
KEGG pathway rhzp00310
Organism: Rhodococcus sp. ZPP (Prokaryotes > Bacteria > Actinomycetota > Rhodococcus)
The steps and any description are KEGG's general ones. This genome's genes are matched to them by orthology.
Only part of this genome's gene assignments is listed here.
Class: Metabolism > Amino acid metabolism

## Reactions
5-Aminopentanoate <=> 5-Oxopentanoate. 5-Aminopentanoate + 2-Oxoglutarate <=> 5-Oxopentanoate + L-Glutamate (R02274, EC 2.6.1.48). Catalysed by 4-aminobutyrate aminotransferase / (S)-3-amino-2-methylpropionate transaminase / 5-aminovalerate transaminase: gabT (HYG77_23385).
Crotonoyl-CoA => (S)-3-Hydroxybutanoyl-CoA. (S)-3-Hydroxybutanoyl-CoA <=> Crotonoyl-CoA + H2O (R03026, EC 4.2.1.17). Catalysed by enoyl-CoA hydratase: HYG77_10695, HYG77_13605, HYG77_18225, HYG77_21810.
Acetoacetyl-CoA => Acetyl-CoA. 2 Acetyl-CoA <=> CoA + Acetoacetyl-CoA (R00238, EC 2.3.1.9). Catalysed by acetyl-CoA C-acetyltransferase: HYG77_20865, HYG77_24445.
Enzyme N6-(dihydrolipoyl)lysine => Enzyme N6-(lipoyl)lysine. Enzyme N6-(dihydrolipoyl)lysine + NAD+ <=> Enzyme N6-(lipoyl)lysine + NADH + H+ (R07618, EC 1.8.1.4). Catalysed by dihydrolipoyl dehydrogenase: lpdA (HYG77_08400), lpdA (HYG77_17245).
4-Trimethylammoniobutanal => 4-Trimethylammoniobutanoate. 4-Trimethylammoniobutanal + NAD+ + H2O <=> 4-Trimethylammoniobutanoate + NADH + H+ (R03283, EC 1.2.1.3). Catalysed by aldehyde dehydrogenase (NAD+): HYG77_20775.
